One subsystem of Path2Models BMID000000140369, a genome-scale metabolic model of Photobacterium profundum SS9: 1 reaction and 1 gene.
The model assigns no subsystems; reactions are grouped by the KEGG pathway of their KEGG reaction, so a group may be only a fragment of its pathway. Arrows are two-way because the pipeline did not curate directions.

1. Phosphonoacetate phosphonohydrolase, EC 3.11.1.2
   H2O + hydrogen phosphonatoacetate(2-) <-> H(+) + acetate + phosphate  (intracellular)
   Genes: PBPRB0689

Subsystem: Phosphonate and phosphinate metabolism